# Butanoate metabolism - Listeria monocytogenes La111 (serotype 1/2a)
KEGG pathway lmoe00650
Organism: Listeria monocytogenes La111 (serotype 1/2a) (Prokaryotes > Bacteria > Bacilli > Listeria)
Derived from the reference map by orthology, which does not show that the pathway is active here.
Class: Metabolism > Carbohydrate metabolism

GABA (gamma-Aminobutyrate) shunt (module M00027, partly present):
(1) L-Glutamate => 4-Aminobutanoate. L-Glutamate <=> 4-Aminobutanoate + CO2 (R00261, EC 4.1.1.15). Catalysed by glutamate decarboxylase: BN418_2881, BN418_2790.
(2) 4-Aminobutanoate <=> Succinate semialdehyde. Reaction R01648 or R10178. No gene is listed for this step.
(3) Succinate semialdehyde => Succinate. Succinate semialdehyde + NAD+ + H2O <=> Succinate + NADH + H+ (R00713, EC 1.2.1.16). Catalysed by succinate-semialdehyde dehydrogenase / glutarate-semialdehyde dehydrogenase: BN418_1109. Alternatively: Succinate semialdehyde + NADP+ + H2O <=> Succinate + NADPH + H+ (R00714, EC 1.2.1.16, 1.2.1.79). Catalysed by succinate-semialdehyde dehydrogenase / glutarate-semialdehyde dehydrogenase: BN418_1109.

Further reactions:
Acetyl-CoA <=> Acetoacetyl-CoA. 2 Acetyl-CoA <=> CoA + Acetoacetyl-CoA (R00238, EC 2.3.1.9). Catalysed by acetyl-CoA C-acetyltransferase: BN418_1660.
Acetoacetyl-CoA + Acetyl-CoA => (S)-3-Hydroxy-3-methylglutaryl-CoA. (S)-3-Hydroxy-3-methylglutaryl-CoA + CoA <=> Acetyl-CoA + H2O + Acetoacetyl-CoA (R01978, EC 2.3.3.10). Catalysed by hydroxymethylglutaryl-CoA synthase: BN418_1661.
Acetoacetyl-CoA <=> Acetoacetate. Acetoacetyl-CoA + Acetate <=> Acetoacetate + Acetyl-CoA (R01359, EC 2.8.3.8). Catalysed by acetate CoA/acetoacetate CoA-transferase beta subunit: BN418_2618.
Pyruvate => Acetyl-CoA. Acetyl-CoA + Formate <=> CoA + Pyruvate (R00212, EC 2.3.1.54). Catalysed by formate C-acetyltransferase: BN418_2302, BN418_1652.
Pyruvate => (S)-2-Acetolactate. (S)-2-Acetolactate + CO2 <=> 2 Pyruvate (R00226, EC 2.2.1.6). Catalysed by acetolactate synthase I/II/III large subunit: BN418_2408, BN418_2380; acetolactate synthase I/III small subunit: BN418_2381.
(S)-2-Acetolactate => (R)-Acetoin. (S)-2-Acetolactate <=> (R)-Acetoin + CO2 (R02948, EC 4.1.1.5). Catalysed by acetolactate decarboxylase: BN418_2390.
Butanal => Butanoyl-CoA. Butanal + CoA + NAD+ <=> Butanoyl-CoA + NADH + H+ (R01172, EC 1.2.1.10). Catalysed by acetaldehyde dehydrogenase (acetylating): BN418_1383; acetaldehyde dehydrogenase / alcohol dehydrogenase: BN418_1925.
Butanoyl-CoA <=> Butanoylphosphate. Butanoyl-CoA + Orthophosphate <=> CoA + Butanoylphosphate (R01174, EC 2.3.1.19). Catalysed by phosphate butyryltransferase: BN418_1608.
Butanoyl-CoA <=> Butanoic acid. Butanoyl-CoA + Acetate <=> Butanoic acid + Acetyl-CoA (R01179, EC 2.8.3.8). Catalysed by acetate CoA/acetoacetate CoA-transferase beta subunit: BN418_2618.
Butanoic acid <=> Butanoylphosphate. ATP + Butanoic acid <=> ADP + Butanoylphosphate (R01688, EC 2.7.2.7). Catalysed by butyrate kinase: BN418_1609.

Compounds on the reference map, across all species:
Pyruvate; Acetyl-CoA; L-Glutamate; 2-Oxoglutarate; Succinate; Succinyl-CoA; Fumarate; Methanol; Butanoyl-CoA; Acetoacetate; Acetone; Succinate semialdehyde; Butanoic acid; Acetoacetyl-CoA; 4-Aminobutanoate; (S)-3-Hydroxy-3-methylglutaryl-CoA; (R)-Malate; Diacetyl; (R)-Acetoin; Crotonoyl-CoA; 4-Hydroxybutanoic acid; (R)-3-Hydroxybutanoate; (S)-3-Hydroxybutanoyl-CoA; Maleic acid; Butanal; (S)-Acetoin; Propan-2-ol; Vinylacetyl-CoA; Glutaconyl-1-CoA; Butanoylphosphate; 2-Hydroxyglutarate; (R,R)-Butane-2,3-diol; (S,S)-Butane-2,3-diol; 2-Hydroxyglutaryl-CoA; (R)-3-Hydroxybutanoyl-CoA; (R)-3-((R)-3-Hydroxybutanoyloxy)butanoate; (S)-2-Acetolactate; 1-Butanol; Poly-beta-hydroxybutyrate; 3-Butynoate; 3-Butyn-1-al; 3-Butyn-1-ol; 4-Hydroxybutyryl-CoA; Methyl acetate; meso-2,3-Butanediol; Propane; Butane

Related pathways:
Glycolysis / Gluconeogenesis; Citrate cycle (TCA cycle); Alanine, aspartate and glutamate metabolism; Arginine and proline metabolism; Pyruvate metabolism; Vitamin B6 metabolism
